D-Glutamine and D-glutamate metabolism in Methylobacterium nodulans ORS 2060
Subsystem of KBase model GCF_000022085.1, a genome-scale metabolic model of Methylobacterium nodulans ORS 2060. It holds 3 reactions and 3 genes.
The model file names no subsystems; reactions are grouped by the subsystem or pathway that their identifiers have in BiGG, VMH, KEGG or MetaCyc, so a group may be only a fragment of its pathway.

- ATP + L-Alanine + UDP-MurNAc -> ADP + Phosphate + H+ + UDP-N-acetylmuramoyl-L-alanine in the cytosol. UDP-N-acetylmuramate:L-alanine ligase (ADP-forming) (EC 6.3.2.8), encoded by MNOD_RS35225. KEGG R03193.
- ATP + D-Glutamate + UDP-N-acetylmuramoyl-L-alanine -> ADP + Phosphate + H+ + UDP-N-acetylmuramoyl-L-alanyl-D-glutamate in the cytosol. UDP-N-acetylmuramoyl-L-alanine:D-glutamate ligase(ADP-forming) (EC 6.3.2.9), encoded by MNOD_RS02430. KEGG R02783.
- L-Glutamate <-> D-Glutamate in the cytosol. glutamate racemase (EC 5.1.1.3), encoded by MNOD_RS01750. KEGG R00260.